creole_kbase (oquinterol/GEMs-Phureja-Creole): itaconate biosynthesis I
Organism: an organism or community that the file does not name
3 reactions.
The model file names no subsystems; reactions are grouped by the subsystem or pathway that their identifiers have in BiGG, VMH, KEGG or MetaCyc, so a group may be only a fragment of its pathway.

1. CisAconEquiv
   cis-Aconitate [d0] <-> cis-Aconitate [cytosol]
   MetaNetX MNXR95381

2. CisAconEquiv
   cis-Aconitate [m0] <-> cis-Aconitate [cytosol]
   MetaNetX MNXR95381

3. CisAconEquiv
   cis-Aconitate [compartment x0] <-> cis-Aconitate [cytosol]
   MetaNetX MNXR95381